Nucleotide salvage pathway in Gemella morbillorum M424
Subsystem of AGORA 1.03 Gemella morbillorum M424, a genome-scale metabolic model of Gemella morbillorum M424. It holds 4 reactions and 4 genes.

1. Adenine Phosphoribosyltransferase (ADPT), EC 2.4.2.7, 2.4.2.8
   Adenine + 5-Phospho-alpha-D-ribose 1-diphosphate → AMP + Diphosphate  (cytosol)
   Genes: g.2334.peg.753

2. Guanine Phosphoribosyltransferase (GUAPRT), EC 2.4.2.22, 2.4.2.7, 2.4.2.8
   Guanine + 5-Phospho-alpha-D-ribose 1-diphosphate → GMP + Diphosphate  (cytosol)
   Genes: g.2334.peg.116

3. Hypoxanthine Phosphoribosyltransferase (Hypoxanthine) (HXPRT), EC 2.4.2.8
   Hypoxanthine + 5-Phospho-alpha-D-ribose 1-diphosphate → IMP + Diphosphate  (cytosol)
   Genes: g.2334.peg.116

4. uracil phosphoribosyltransferase (UPPRT), EC 2.4.2.9
   5-Phospho-alpha-D-ribose 1-diphosphate + uracil → Diphosphate + UMP  (cytosol)
   Genes: g.2334.peg.743 and (g.2334.peg.743 or g.2334.peg.1599)

Genes: g.2334.peg.753, g.2334.peg.116, g.2334.peg.743, g.2334.peg.1599